A KEGG organism pathway
Organism: Amycolatopsis mediterranei RB (Prokaryotes > Bacteria > Actinomycetota > Amycolatopsis) (part 4 of 10)
Projected from a reference pathway through KEGG orthologs, so not all of it need apply to this organism.

Reaction sequence 53:
1. L-Arginine <=> L-Ornithine. L-Arginine + H2O <=> L-Ornithine + Urea (R00551, EC 3.5.3.1). Catalysed by arginase: rocF (B737_1750). Alternatively: Reaction R13308 (B737_0543, B737_3598), as in step 6 of reaction sequence 27.
2. L-Ornithine <=> Putrescine. L-Ornithine <=> Putrescine + CO2 (R00670, EC 4.1.1.17). Catalysed by ornithine decarboxylase: speC (B737_5090), speC (B737_5469).

Reaction sequence 54:
1. L-Glutamate <=> L-Glutamyl 5-phosphate. ATP + L-Glutamate <=> ADP + L-Glutamyl 5-phosphate (R00239, EC 2.7.2.11). Catalysed by glutamate 5-kinase: proB (B737_6604).
2. L-Glutamyl 5-phosphate <=> L-Glutamate 5-semialdehyde. L-Glutamate 5-semialdehyde + Orthophosphate + NADP+ <=> L-Glutamyl 5-phosphate + NADPH + H+ (R03313, EC 1.2.1.41). Catalysed by glutamate-5-semialdehyde dehydrogenase: proA (B737_6966).
3. L-Glutamate 5-semialdehyde <=> (S)-1-Pyrroline-5-carboxylate. L-Glutamate 5-semialdehyde <=> (S)-1-Pyrroline-5-carboxylate + H2O (R03314). Non-enzymatic.
4. (S)-1-Pyrroline-5-carboxylate <=> L-Proline. Reaction R01251 (proC), as in step 3 of reaction sequence 49.

Reaction sequence 55:
1. Propanoyl-CoA <=> (S)-Methylmalonyl-CoA. ATP + Propanoyl-CoA + HCO3- <=> ADP + Orthophosphate + (S)-Methylmalonyl-CoA (R01859, EC 6.4.1.3). Catalysed by propionyl-CoA carboxylase beta subunit: B737_3330; acetyl-CoA/propionyl-CoA/long-chain acyl-CoA carboxylase, biotin carboxylase, biotin carboxyl carrier protein: B737_0932; propionyl-CoA/long-chain acyl-CoA carboxylase carboxyl transferase subunit: B737_0944; acyl-CoA carboxylase epsilon subunit: B737_0942.
2. (S)-Methylmalonyl-CoA <=> (R)-Methylmalonyl-CoA. (R)-Methylmalonyl-CoA <=> (S)-Methylmalonyl-CoA (R02765, EC 5.1.99.1). Catalysed by methylmalonyl-CoA/ethylmalonyl-CoA epimerase: mce (B737_1568).
3. (R)-Methylmalonyl-CoA <=> Succinyl-CoA (R00833, EC 5.4.99.2). Catalysed by methylmalonyl-CoA mutase: B737_0911, B737_0912.

Reaction sequence 56:
1. Choline <=> Betaine aldehyde. Choline + Acceptor <=> Betaine aldehyde + Reduced acceptor (R01025, EC 1.1.99.1). Catalysed by choline dehydrogenase: betA (B737_7448).
2. Betaine aldehyde <=> Betaine. Betaine aldehyde + NAD+ + H2O <=> Betaine + NADH + 2 H+ (R02565, EC 1.2.1.8). Catalysed by betaine-aldehyde dehydrogenase: betB (B737_1195), betB (B737_2590), betB (B737_2593), gabD (B737_4214), betB (B737_7446). Alternatively: Betaine aldehyde + NADP+ + H2O <=> Betaine + NADPH + 2 H+ (R02566, EC 1.2.1.8). Catalysed by betaine-aldehyde dehydrogenase: betB, gabD.

Reaction sequence 57:
1. Pyruvate + Thiamin diphosphate => 2-(alpha-Hydroxyethyl)thiamine diphosphate. Pyruvate + Thiamin diphosphate <=> 2-(alpha-Hydroxyethyl)thiamine diphosphate + CO2 (R00014, EC 1.2.4.1, 2.2.1.6). Catalysed by pyruvate dehydrogenase E1 component: aceE (B737_1972), aceE (B737_2097); acetolactate synthase I/II/III large subunit: ilvB; acetolactate synthase I/III small subunit: ilvH.
2. 2-(alpha-Hydroxyethyl)thiamine diphosphate + Enzyme N6-(lipoyl)lysine <=> [Dihydrolipoyllysine-residue acetyltransferase] S-acetyldihydrolipoyllysine + Thiamin diphosphate (R03270, EC 1.2.4.1). Catalysed by pyruvate dehydrogenase E1 component: aceE.
3. [Dihydrolipoyllysine-residue acetyltransferase] S-acetyldihydrolipoyllysine => Acetyl-CoA + Enzyme N6-(dihydrolipoyl)lysine. Acetyl-CoA + Enzyme N6-(dihydrolipoyl)lysine <=> CoA + [Dihydrolipoyllysine-residue acetyltransferase] S-acetyldihydrolipoyllysine (R02569, EC 2.3.1.12). Catalysed by pyruvate dehydrogenase E2 component (dihydrolipoyllysine-residue acetyltransferase): sucB (B737_2149).
Alternative to steps 1-3: Pyruvate <=> Acetyl-CoA. Pyruvate + CoA + NAD+ <=> Acetyl-CoA + CO2 + NADH + H+ (R00209, EC 1.2.1.104). Catalysed by pyruvate dehydrogenase E1 component: aceE; dihydrolipoyl dehydrogenase: pdhD; pyruvate dehydrogenase E2 component (dihydrolipoyllysine-residue acetyltransferase): sucB. Alternatively: 2 Reduced ferredoxin + Acetyl-CoA + CO2 + 2 H+ <=> 2 Oxidized ferredoxin + Pyruvate + CoA (R01196, EC 1.2.7.11). Catalysed by 2-oxoglutarate/2-oxoacid ferredoxin oxidoreductase subunit alpha: korA; 2-oxoglutarate/2-oxoacid ferredoxin oxidoreductase subunit beta: korB.
4. Enzyme N6-(dihydrolipoyl)lysine <=> Enzyme N6-(lipoyl)lysine. Reaction R07618 (pdhD), as in step 6 of reaction sequence 2.

Reaction sequence 58:
1. Phosphatidylethanolamine <=> Phosphatidyl-N-methylethanolamine. S-Adenosyl-L-methionine + Phosphatidylethanolamine <=> S-Adenosyl-L-homocysteine + Phosphatidyl-N-methylethanolamine (R02056, EC 2.1.1.17). Catalysed by phosphatidylethanolamine/phosphatidyl-N-methylethanolamine N-methyltransferase: B737_8097.
2. Phosphatidyl-N-methylethanolamine <=> Phosphatidyl-N-dimethylethanolamine. S-Adenosyl-L-methionine + Phosphatidyl-N-methylethanolamine <=> S-Adenosyl-L-homocysteine + Phosphatidyl-N-dimethylethanolamine (R03424, EC 2.1.1.71). Catalysed by phosphatidylethanolamine/phosphatidyl-N-methylethanolamine N-methyltransferase: B737_8097.
3. Phosphatidyl-N-dimethylethanolamine <=> Phosphatidylcholine. S-Adenosyl-L-methionine + Phosphatidyl-N-dimethylethanolamine <=> S-Adenosyl-L-homocysteine + Phosphatidylcholine (R01320, EC 2.1.1.71). Catalysed by phosphatidylethanolamine/phosphatidyl-N-methylethanolamine N-methyltransferase: B737_8097.

Reaction sequence 59:
1. Phosphatidate <=> CDP-diacylglycerol. CTP + Phosphatidate <=> Diphosphate + CDP-diacylglycerol (R01799, EC 2.7.7.41). Catalysed by phosphatidate cytidylyltransferase: cdsA (B737_1964).
2. CDP-diacylglycerol <=> Phosphatidylserine. CDP-diacylglycerol + L-Serine <=> CMP + Phosphatidylserine (R01800, EC 2.7.8.8). Catalysed by CDP-diacylglycerol---serine O-phosphatidyltransferase: pssA (B737_8434).
3. Phosphatidylserine <=> Phosphatidylethanolamine. Phosphatidylserine <=> Phosphatidylethanolamine + CO2 (R02055, EC 4.1.1.65). Catalysed by phosphatidylserine decarboxylase: psd (B737_8433).

Reaction sequence 60 (genes listed for only part of it):
1. Putrescine <=> N-Acetylputrescine. Reaction R01156. No gene is listed for this step.
2. N-Acetylputrescine <=> N4-Acetylaminobutanal. N-Acetylputrescine + H2O + Oxygen <=> N4-Acetylaminobutanal + Ammonia + Hydrogen peroxide (R04025, EC 1.4.3.4). Catalysed by monoamine oxidase: B737_3442.
3. N4-Acetylaminobutanal <=> 4-Acetamidobutanoate. N4-Acetylaminobutanal + NAD+ + H2O <=> 4-Acetamidobutanoate + NADH + H+ (R05050, EC 1.2.1.3). Catalysed by aldehyde dehydrogenase (NAD+): B737_0879, B737_1393, B737_3788, B737_7025, B737_7101.
4. 4-Acetamidobutanoate <=> 4-Aminobutanoate. Reaction R01987. No gene is listed for this step.

Reaction sequence 61:
1. L-Glutamate <=> gamma-L-Glutamyl-L-cysteine. ATP + L-Glutamate + L-Cysteine <=> ADP + Orthophosphate + gamma-L-Glutamyl-L-cysteine (R00894, EC 6.3.2.2). Catalysed by glutamate---cysteine ligase: gshA (B737_4905); glutamate---cysteine ligase / carboxylate-amine ligase: ybdK (B737_2427), ybdK (B737_4247), ybdK (B737_4249), ybdK (B737_5521).
2. gamma-L-Glutamyl-L-cysteine <=> Glutathione. ATP + gamma-L-Glutamyl-L-cysteine + Glycine <=> ADP + Orthophosphate + Glutathione (R00497, EC 6.3.2.3). Catalysed by glutathione synthase: gshB (B737_7161).

Reaction sequence 62:
1. Uroporphyrinogen III <=> Precorrin 2. Reaction R03194 (cysG, hemD), as in step 6 of reaction sequence 19.
2. Precorrin 2 <=> Precorrin 3A. S-Adenosyl-L-methionine + Precorrin 2 <=> S-Adenosyl-L-homocysteine + Precorrin 3A + H+ (R03948, EC 2.1.1.130). Catalysed by precorrin-2 C20-methyltransferase / precorrin-3B C17-methyltransferase: cobI (B737_6953).
3. Precorrin 3A <=> Precorrin 3B. Precorrin 3A + Oxygen + NADH + H+ <=> Precorrin 3B + NAD+ + H2O (R05217, EC 1.14.13.83). Catalysed by precorrin-3B synthase: cobG (B737_6955).
4. Precorrin 3B <=> Precorrin 4. S-Adenosyl-L-methionine + Precorrin 3B <=> S-Adenosyl-L-homocysteine + Precorrin 4 (R05180, EC 2.1.1.131). Catalysed by precorrin-2 C20-methyltransferase / precorrin-3B C17-methyltransferase: cobI.
5. Precorrin 4 <=> Precorrin 5. S-Adenosyl-L-methionine + Precorrin 4 <=> S-Adenosyl-L-homocysteine + Precorrin 5 (R05181, EC 2.1.1.133). Catalysed by precorrin-4/cobalt-precorrin-4 C11-methyltransferase: cobM (B737_6948).
6. Precorrin 5 <=> Precorrin 6X. Precorrin 6X + Acetate + S-Adenosyl-L-homocysteine <=> Precorrin 5 + S-Adenosyl-L-methionine + H2O (R05219, EC 2.1.1.152). Catalysed by precorrin-6A synthase: cobF (B737_6793).
7. Precorrin 6X <=> Precorrin 6Y. Precorrin 6Y + NADP+ <=> Precorrin 6X + NADPH + H+ (R05150, EC 1.3.1.54). Catalysed by precorrin-6A/cobalt-precorrin-6A reductase: cobK (B737_6950).
8. Precorrin 6Y <=> Precorrin 8X. 2 S-Adenosyl-L-methionine + Precorrin 6Y <=> 2 S-Adenosyl-L-homocysteine + Precorrin 8X + CO2 (R05149, EC 2.1.1.132). Catalysed by precorrin-6B C5,15-methyltransferase / cobalt-precorrin-6B C5,C15-methyltransferase: cobL (B737_6947).
9. Precorrin 8X <=> Hydrogenobyrinate (R05177, EC 5.4.99.61). Catalysed by precorrin-8X/cobalt-precorrin-8 methylmutase: cobH (B737_6954).
10. Hydrogenobyrinate <=> Hydrogenobyrinate a,c diamide. Hydrogenobyrinate + 2 L-Glutamine + 2 ATP + 2 H2O <=> Hydrogenobyrinate a,c diamide + 2 Orthophosphate + 2 L-Glutamate + 2 ADP (R05224, EC 6.3.5.9). Catalysed by cobyrinic acid a,c-diamide synthase: cobB (B737_6944).
11. Hydrogenobyrinate a,c diamide <=> Cob(II)yrinate a,c diamide. Hydrogenobyrinate a,c diamide + Cobalt ion + ATP + H2O <=> Cob(II)yrinate a,c diamide + Orthophosphate + ADP + H+ (R05227, EC 6.6.1.2). Catalysed by cobaltochelatase CobN: cobN (B737_6961).

Reaction sequence 63 (genes listed for only part of it):
1. Oxaloacetate + Acetyl-CoA <=> Citrate. Reaction R00351 (gltA), as in step 1 of reaction sequence 2.
2. Citrate <=> cis-Aconitate. Reaction R01325 (acnA), as in step 2 of reaction sequence 2.
3. cis-Aconitate <=> Isocitrate. Reaction R01900 (acnA), as in step 2 of reaction sequence 2.
4. Isocitrate <=> Oxalosuccinate. Reaction R01899 (icd), as in step 3 of reaction sequence 2.
5. Oxalosuccinate <=> 2-Oxoglutarate. Reaction R00268 (icd), as in step 3 of reaction sequence 2.
6. 2-Oxoglutarate <=> L-Glutamate. L-Glutamate + NADP+ + H2O <=> 2-Oxoglutarate + Ammonia + NADPH + H+ (R00248, EC 1.4.1.13, 1.4.1.3). Catalysed by glutamate dehydrogenase (NAD(P)+): B737_1339, B737_4908; glutamate synthase (NADPH) large chain: gltB (B737_2281), gltB (B737_6928); glutamate synthase (NADPH) small chain: gltD (B737_2282), gltD (B737_6929).
7. L-Glutamate <=> L-threo-3-Methylaspartate. L-threo-3-Methylaspartate <=> L-Glutamate (R00262, EC 5.4.99.1). Catalysed by methylaspartate mutase sigma subunit: B737_4690, B737_4738; methylaspartate mutase epsilon subunit: B737_4691, B737_4739.
8. L-threo-3-Methylaspartate <=> Mesaconate. Reaction R03696. No gene is listed for this step.
9. Mesaconate <=> 2-Methylfumaryl-CoA. Reaction R10904. No gene is listed for this step.
10. 2-Methylfumaryl-CoA <=> L-erythro-3-Methylmalyl-CoA. Reaction R05076. No gene is listed for this step.
11. L-erythro-3-Methylmalyl-CoA <=> Glyoxylate. Propanoyl-CoA + Glyoxylate <=> L-erythro-3-Methylmalyl-CoA (R00934, EC 4.1.3.24). Catalysed by malyl-CoA/(S)-citramalyl-CoA lyase: citE.
12. Glyoxylate + Acetyl-CoA <=> L-Malyl-CoA. Reaction R00473 (citE), as in step 5 of reaction sequence 20.
13. L-Malyl-CoA <=> (S)-Malate. Reaction R10612. No gene is listed for this step.
14. (S)-Malate <=> Oxaloacetate. Reaction R00342 (mdh), as in step 10 of reaction sequence 2.

Reaction sequence 64 (genes listed for only part of it):
1. Catechol <=> 2-Hydroxymuconate semialdehyde. Catechol + Oxygen <=> 2-Hydroxymuconate semialdehyde (R00816, EC 1.13.11.2). Catalysed by catechol 2,3-dioxygenase: B737_7202.
2. 2-Hydroxymuconate semialdehyde <=> 2-Hydroxymuconate. Reaction R02762. No gene is listed for this step.
3. 2-Hydroxymuconate <=> gamma-Oxalocrotonate (R03966, EC 5.3.2.6). Catalysed by 4-oxalocrotonate tautomerase: B737_8724.
4. gamma-Oxalocrotonate <=> 2-Hydroxy-2,4-pentadienoate. gamma-Oxalocrotonate <=> 2-Hydroxy-2,4-pentadienoate + CO2 (R02602, EC 4.1.1.77). Catalysed by 2-oxo-3-hexenedioate decarboxylase: B737_8492.
5. 2-Hydroxy-2,4-pentadienoate <=> 4-Hydroxy-2-oxopentanoate. Reaction R02601 (B737_8493), as in step 7 of reaction sequence 21.
6. 4-Hydroxy-2-oxopentanoate <=> Pyruvate + Acetaldehyde. Reaction R00750 (mhpE), as in step 8 of reaction sequence 21.
7. Acetaldehyde <=> Acetyl-CoA. Reaction R00228 (mhpF), as in step 9 of reaction sequence 21.
8. New starting compound: 4-Methylcatechol <=> 2-Hydroxy-5-methyl-cis,cis-muconic semialdehyde. 4-Methylcatechol + Oxygen <=> 2-Hydroxy-5-methyl-cis,cis-muconic semialdehyde (R05295, EC 1.13.11.2). Catalysed by catechol 2,3-dioxygenase: B737_7202.
9. 2-Hydroxy-5-methyl-cis,cis-muconic semialdehyde <=> 2-Hydroxy-5-methyl-cis,cis-muconate. Reaction R05353. No gene is listed for this step.
10. 2-Hydroxy-5-methyl-cis,cis-muconate <=> 2-Oxo-5-methyl-cis-muconate (R05389, EC 5.3.2.6). Catalysed by 4-oxalocrotonate tautomerase: B737_8724.
11. 2-Oxo-5-methyl-cis-muconate <=> 2-Hydroxy-cis-hex-2,4-dienoate. 2-Oxo-5-methyl-cis-muconate <=> 2-Hydroxy-cis-hex-2,4-dienoate + CO2 (R05374, EC 4.1.1.77). Catalysed by 2-oxo-3-hexenedioate decarboxylase: B737_8492.
12. 2-Hydroxy-cis-hex-2,4-dienoate <=> 4-Hydroxy-2-oxohexanoic acid. Reaction R05864. No gene is listed for this step.
13. 4-Hydroxy-2-oxohexanoic acid <=> Pyruvate + Propanal. Reaction R05298. No gene is listed for this step.
14. Propanal <=> Propanoyl-CoA. Reaction R09097. No gene is listed for this step.

Reaction sequence 65:
1. Phenylacetic acid <=> Phenylacetyl-CoA. ATP + Phenylacetic acid + CoA <=> AMP + Diphosphate + Phenylacetyl-CoA (R02539, EC 6.2.1.30). Catalysed by phenylacetate-CoA ligase: paaK (B737_1552), paaK (B737_3776).
2. Phenylacetyl-CoA <=> 2-(1,2-Epoxy-1,2-dihydrophenyl)acetyl-CoA. Phenylacetyl-CoA + Oxygen + NADPH + H+ <=> 2-(1,2-Epoxy-1,2-dihydrophenyl)acetyl-CoA + H2O + NADP+ (R09838, EC 1.14.13.149). Catalysed by ring-1,2-phenylacetyl-CoA epoxidase subunit PaaA: paaA (B737_1555); ring-1,2-phenylacetyl-CoA epoxidase subunit PaaB: paaB (B737_1556); ring-1,2-phenylacetyl-CoA epoxidase subunit PaaC: paaC (B737_1557); ring-1,2-phenylacetyl-CoA epoxidase subunit PaaD: paaD (B737_1558); ring-1,2-phenylacetyl-CoA epoxidase subunit PaaE: paaE (B737_1560).
3. 2-(1,2-Epoxy-1,2-dihydrophenyl)acetyl-CoA <=> 2-Oxepin-2(3H)-ylideneacetyl-CoA (R09837, EC 5.3.3.18). Catalysed by 2-(1,2-epoxy-1,2-dihydrophenyl)acetyl-CoA isomerase: paaG (B737_1056), paaG (B737_3096), paaG (B737_8270).
4. 2-Oxepin-2(3H)-ylideneacetyl-CoA <=> 3-Oxo-5,6-dehydrosuberyl-CoA semialdehyde. 2-Oxepin-2(3H)-ylideneacetyl-CoA + H2O <=> 3-Oxo-5,6-dehydrosuberyl-CoA semialdehyde (R09836, EC 3.3.2.12). Catalysed by oxepin-CoA hydrolase / 3-oxo-5,6-dehydrosuberyl-CoA semialdehyde dehydrogenase: paaZ (B737_1554).
5. 3-Oxo-5,6-dehydrosuberyl-CoA semialdehyde <=> 3-Oxo-5,6-dehydrosuberyl-CoA. 3-Oxo-5,6-dehydrosuberyl-CoA semialdehyde + NADP+ + H2O <=> 3-Oxo-5,6-dehydrosuberyl-CoA + NADPH + H+ (R09820, EC 1.2.1.91). Catalysed by oxepin-CoA hydrolase / 3-oxo-5,6-dehydrosuberyl-CoA semialdehyde dehydrogenase: paaZ.
6. 3-Oxo-5,6-dehydrosuberyl-CoA <=> 5-Carboxy-2-pentenoyl-CoA. 3-Oxo-5,6-dehydrosuberyl-CoA + CoA <=> 5-Carboxy-2-pentenoyl-CoA + Acetyl-CoA (R09839, EC 2.3.1.223). Catalysed by 2-(1,2-epoxy-1,2-dihydrophenyl)acetyl-CoA isomerase: paaG.
7. 5-Carboxy-2-pentenoyl-CoA <=> (3S)-3-Hydroxyadipyl-CoA. 5-Carboxy-2-pentenoyl-CoA + H2O <=> (3S)-3-Hydroxyadipyl-CoA (R06942, EC 4.2.1.17). Catalysed by enoyl-CoA hydratase: paaG; 3-hydroxyacyl-CoA dehydrogenase / enoyl-CoA hydratase / 3-hydroxybutyryl-CoA epimerase: fadB.
8. (3S)-3-Hydroxyadipyl-CoA <=> 3-Oxoadipyl-CoA. (3S)-3-Hydroxyadipyl-CoA + NAD+ <=> 3-Oxoadipyl-CoA + NADH + H+ (R06941, EC 1.1.1.157, 1.1.1.35). Catalysed by 3-hydroxybutyryl-CoA dehydrogenase: paaH (B737_4012), paaH (B737_4706), paaH (B737_7170), paaH (B737_7628), paaH (B737_8803), paaH (B737_8890); 3-hydroxyacyl-CoA dehydrogenase / enoyl-CoA hydratase / 3-hydroxybutyryl-CoA epimerase: fadB.
9. 3-Oxoadipyl-CoA <=> Succinyl-CoA. Succinyl-CoA + Acetyl-CoA <=> CoA + 3-Oxoadipyl-CoA (R00829, EC 2.3.1.16). Catalysed by acetyl-CoA acyltransferase: atoB, fadA.

Reaction sequence 66 (genes listed for only part of it):
1. Chorismate <=> Isochorismate (R01717, EC 5.4.4.2). Catalysed by isochorismate synthase: entC (B737_8275).
2. Isochorismate <=> 2-Succinyl-5-enolpyruvyl-6-hydroxy-3-cyclohexene-1-carboxylate. Isochorismate + 2-Oxoglutarate <=> 2-Succinyl-5-enolpyruvyl-6-hydroxy-3-cyclohexene-1-carboxylate + CO2 (R08165, EC 2.2.1.9). Catalysed by 2-succinyl-5-enolpyruvyl-6-hydroxy-3-cyclohexene-1-carboxylate synthase: menD (B737_0509).
3. 2-Succinyl-5-enolpyruvyl-6-hydroxy-3-cyclohexene-1-carboxylate <=> (1R,6R)-6-Hydroxy-2-succinylcyclohexa-2,4-diene-1-carboxylate. Reaction R08166. No gene is listed for this step.
4. (1R,6R)-6-Hydroxy-2-succinylcyclohexa-2,4-diene-1-carboxylate <=> 2-Succinylbenzoate. 2-Succinylbenzoate + H2O <=> (1R,6R)-6-Hydroxy-2-succinylcyclohexa-2,4-diene-1-carboxylate (R04031, EC 4.2.1.113). Catalysed by o-succinylbenzoate synthase: menC (B737_3420), menC (B737_8421).
5. 2-Succinylbenzoate <=> 2-Succinylbenzoyl-CoA. ATP + 2-Succinylbenzoate + CoA <=> AMP + Diphosphate + 2-Succinylbenzoyl-CoA (R04030, EC 6.2.1.26). Catalysed by o-succinylbenzoate---CoA ligase: menE (B737_0507).
6. 2-Succinylbenzoyl-CoA <=> 1,4-Dihydroxy-2-naphthoyl-CoA. 2-Succinylbenzoyl-CoA <=> 1,4-Dihydroxy-2-naphthoyl-CoA + H2O (R07263, EC 4.1.3.36). Catalysed by naphthoate synthase: menB (B737_0508).
7. 1,4-Dihydroxy-2-naphthoyl-CoA <=> 1,4-Dihydroxy-2-naphthoate. Reaction R07262. No gene is listed for this step.
8. 1,4-Dihydroxy-2-naphthoate + all-trans-Polyprenyl diphosphate <=> Demethylmenaquinol. all-trans-Polyprenyl diphosphate + 1,4-Dihydroxy-2-naphthoate <=> Demethylmenaquinol + Diphosphate + CO2 (R10757, EC 2.5.1.74). Catalysed by 1,4-dihydroxy-2-naphthoate polyprenyltransferase: menA (B737_0505).
9. Demethylmenaquinol <=> Menaquinol. Demethylmenaquinol + S-Adenosyl-L-methionine <=> Menaquinol + S-Adenosyl-L-homocysteine (R09736, EC 2.1.1.163). Catalysed by demethylmenaquinone methyltransferase / 2-methoxy-6-polyprenyl-1,4-benzoquinol methylase: ubiE (B737_0517).

Reaction sequence 67 (genes listed for only part of it):
1. Phosphoenolpyruvate + D-Erythrose 4-phosphate <=> 2-Dehydro-3-deoxy-D-arabino-heptonate 7-phosphate. Phosphoenolpyruvate + D-Erythrose 4-phosphate + H2O <=> 2-Dehydro-3-deoxy-D-arabino-heptonate 7-phosphate + Orthophosphate (R01826, EC 2.5.1.54). Catalysed by 3-deoxy-7-phosphoheptulonate synthase: aroF (B737_2286), aroF (B737_2433).
2. 2-Dehydro-3-deoxy-D-arabino-heptonate 7-phosphate <=> 3-Dehydroquinate. 2-Dehydro-3-deoxy-D-arabino-heptonate 7-phosphate <=> 3-Dehydroquinate + Orthophosphate (R03083, EC 4.2.3.4). Catalysed by 3-dehydroquinate synthase: B737_2708.
3. 3-Dehydroquinate <=> 3-Dehydroshikimate. 3-Dehydroquinate <=> 3-Dehydroshikimate + H2O (R03084, EC 4.2.1.10). Catalysed by 3-dehydroquinate dehydratase II: B737_2709.
4. 3-Dehydroshikimate <=> Shikimate. Reaction R02413. No gene is listed for this step.
5. Shikimate <=> Shikimate 3-phosphate. ATP + Shikimate <=> ADP + Shikimate 3-phosphate (R02412, EC 2.7.1.71). Catalysed by shikimate kinase: aroK (B737_2707).
6. Shikimate 3-phosphate <=> 5-O-(1-Carboxyvinyl)-3-phosphoshikimate. Phosphoenolpyruvate + Shikimate 3-phosphate <=> Orthophosphate + 5-O-(1-Carboxyvinyl)-3-phosphoshikimate (R03460, EC 2.5.1.19). Catalysed by 3-phosphoshikimate 1-carboxyvinyltransferase: aroA (B737_7654).
7. 5-O-(1-Carboxyvinyl)-3-phosphoshikimate <=> Chorismate. 5-O-(1-Carboxyvinyl)-3-phosphoshikimate <=> Chorismate + Orthophosphate (R01714, EC 4.2.3.5). Catalysed by chorismate synthase: aroC (B737_2706).

Reaction sequence 68:
1. Chorismate <=> Anthranilate. Chorismate + Ammonia <=> Anthranilate + Pyruvate + H2O (R00985, EC 4.1.3.27). Catalysed by anthranilate synthase component I: trpE (B737_2266). Alternatively: Chorismate + L-Glutamine <=> Anthranilate + Pyruvate + L-Glutamate (R00986, EC 4.1.3.27). Catalysed by anthranilate synthase component I: trpE.
2. Anthranilate <=> N-(5-Phospho-D-ribosyl)anthranilate. N-(5-Phospho-D-ribosyl)anthranilate + Diphosphate <=> Anthranilate + 5-Phospho-alpha-D-ribose 1-diphosphate (R01073, EC 2.4.2.18). Catalysed by anthranilate phosphoribosyltransferase: trpD (B737_2175).
3. N-(5-Phospho-D-ribosyl)anthranilate <=> 1-(2-Carboxyphenylamino)-1-deoxy-D-ribulose 5-phosphate (R03509, EC 5.3.1.24). Catalysed by phosphoribosyl isomerase A: hisA.
4. 1-(2-Carboxyphenylamino)-1-deoxy-D-ribulose 5-phosphate <=> Indoleglycerol phosphate. 1-(2-Carboxyphenylamino)-1-deoxy-D-ribulose 5-phosphate <=> Indoleglycerol phosphate + CO2 + H2O (R03508, EC 4.1.1.48). Catalysed by indole-3-glycerol phosphate synthase: trpC (B737_2268).
5. Indoleglycerol phosphate <=> L-Tryptophan. L-Serine + Indoleglycerol phosphate <=> L-Tryptophan + D-Glyceraldehyde 3-phosphate + H2O (R02722, EC 4.2.1.20). Catalysed by tryptophan synthase alpha chain: trpA (B737_2270); tryptophan synthase beta chain: trpB (B737_2269); tryptophan synthase beta chain: trpB (B737_6894).

Reaction sequence 69 (genes listed for only part of it):
1. GTP <=> 2,5-Diamino-6-(5-phospho-D-ribosylamino)pyrimidin-4(3H)-one. GTP + 4 H2O <=> Formate + 2,5-Diamino-6-(5-phospho-D-ribosylamino)pyrimidin-4(3H)-one + 2 Orthophosphate (R00425, EC 3.5.4.25). Catalysed by GTP cyclohydrolase II: ribA (B737_3302), ribA (B737_5193), ribA (B737_8218), B737_8957; 3,4-dihydroxy 2-butanone 4-phosphate synthase / GTP cyclohydrolase II: ribA (B737_8218), ribA (B737_2746).
2. 2,5-Diamino-6-(5-phospho-D-ribosylamino)pyrimidin-4(3H)-one <=> 5-Amino-6-(5'-phosphoribosylamino)uracil. Reaction R03459. No gene is listed for this step.
3. 5-Amino-6-(5'-phosphoribosylamino)uracil <=> 5-Amino-6-(5'-phospho-D-ribitylamino)uracil. Reaction R03458. No gene is listed for this step.
4. 5-Amino-6-(5'-phospho-D-ribitylamino)uracil <=> 5-Amino-6-(1-D-ribitylamino)uracil. Reaction R07280. No gene is listed for this step.
5. New starting compound: D-Ribulose 5-phosphate <=> L-3,4-Dihydroxybutan-2-one 4-phosphate. D-Ribulose 5-phosphate <=> L-3,4-Dihydroxybutan-2-one 4-phosphate + Formate (R07281, EC 4.1.99.12). Catalysed by 3,4-dihydroxy 2-butanone 4-phosphate synthase / GTP cyclohydrolase II: ribA.
6. 5-Amino-6-(1-D-ribitylamino)uracil + L-3,4-Dihydroxybutan-2-one 4-phosphate <=> 6,7-Dimethyl-8-(D-ribityl)lumazine. 5-Amino-6-(1-D-ribitylamino)uracil + L-3,4-Dihydroxybutan-2-one 4-phosphate <=> 6,7-Dimethyl-8-(D-ribityl)lumazine + 2 H2O + Orthophosphate (R04457, EC 2.5.1.78). Catalysed by 6,7-dimethyl-8-ribityllumazine synthase: ribH (B737_2747).
7. 6,7-Dimethyl-8-(D-ribityl)lumazine <=> Riboflavin. 2 6,7-Dimethyl-8-(D-ribityl)lumazine <=> Riboflavin + 5-Amino-6-(1-D-ribitylamino)uracil (R00066, EC 2.5.1.9). Catalysed by riboflavin synthase: ribE (B737_2745).
8. Riboflavin <=> FMN. ATP + Riboflavin <=> ADP + FMN (R00549, EC 2.7.1.26). Catalysed by riboflavin kinase / FMN adenylyltransferase: B737_2488, B737_6231.
9. FMN <=> FAD. ATP + FMN <=> Diphosphate + FAD (R00161, EC 2.7.7.2). Catalysed by riboflavin kinase / FMN adenylyltransferase: B737_2488, B737_6231.

Reaction sequence 70:
1. L-Glutamine <=> Carbamoyl phosphate. Reaction R00575 (carB, carA), as in step 2 of reaction sequence 27.
2. Carbamoyl phosphate <=> N-Carbamoyl-L-aspartate. Carbamoyl phosphate + L-Aspartate <=> Orthophosphate + N-Carbamoyl-L-aspartate (R01397, EC 2.1.3.2). Catalysed by aspartate carbamoyltransferase catalytic subunit: pyrB (B737_2719).
3. N-Carbamoyl-L-aspartate <=> (S)-Dihydroorotate. (S)-Dihydroorotate + H2O <=> N-Carbamoyl-L-aspartate (R01993, EC 3.5.2.3). Catalysed by dihydroorotase: pyrC (B737_2720).
4. (S)-Dihydroorotate <=> Orotate. (S)-Dihydroorotate + Quinone <=> Orotate + Hydroquinone (R01868, EC 1.3.5.2). Catalysed by dihydroorotate dehydrogenase: pyrD (B737_6187).
5. Orotate + 5-Phospho-alpha-D-ribose 1-diphosphate <=> Orotidine 5'-phosphate. Orotidine 5'-phosphate + Diphosphate <=> Orotate + 5-Phospho-alpha-D-ribose 1-diphosphate (R01870, EC 2.4.2.10). Catalysed by orotate phosphoribosyltransferase: pyrE (B737_5566), pyrE (B737_9013).
6. Orotidine 5'-phosphate <=> UMP. Orotidine 5'-phosphate <=> UMP + CO2 (R00965, EC 4.1.1.23). Catalysed by orotidine-5'-phosphate decarboxylase: pyrF (B737_2726).

Reaction sequence 71:
1. 5-Amino-6-(1-D-ribitylamino)uracil <=> 5-Amino-5-(4-hydroxybenzyl)-6-(D-ribitylimino)-5,6-dihydrouracil. 5-Amino-6-(1-D-ribitylamino)uracil + L-Tyrosine + S-Adenosyl-L-methionine <=> 5-Amino-5-(4-hydroxybenzyl)-6-(D-ribitylimino)-5,6-dihydrouracil + Iminoglycine + L-Methionine + 5'-Deoxyadenosine (R12161, EC 2.5.1.147). Catalysed by FO synthase: fbiC (B737_6798).
2. 5-Amino-5-(4-hydroxybenzyl)-6-(D-ribitylimino)-5,6-dihydrouracil <=> 7,8-Didemethyl-8-hydroxy-5-deazariboflavin. 5-Amino-5-(4-hydroxybenzyl)-6-(D-ribitylimino)-5,6-dihydrouracil + S-Adenosyl-L-methionine <=> 7,8-Didemethyl-8-hydroxy-5-deazariboflavin + Ammonia + L-Methionine + 5'-Deoxyadenosine (R12162, EC 4.3.1.32). Catalysed by FO synthase: fbiC.
3. New starting compound: (2S)-2-Phospholactate <=> (2S)-Lactyl-2-diphospho-5'-guanosine. (2S)-2-Phospholactate + GTP <=> (2S)-Lactyl-2-diphospho-5'-guanosine + Diphosphate (R09397, EC 2.7.7.68). Catalysed by 2-phospho-L-lactate/phosphoenolpyruvate guanylyltransferase: B737_1717.
4. (2S)-Lactyl-2-diphospho-5'-guanosine + 7,8-Didemethyl-8-hydroxy-5-deazariboflavin <=> Coenzyme F420-0. 7,8-Didemethyl-8-hydroxy-5-deazariboflavin + (2S)-Lactyl-2-diphospho-5'-guanosine <=> Coenzyme F420-0 + GMP (R09398, EC 2.7.8.28). Catalysed by LPPG:FO 2-phospho-L-lactate transferase: cofD (B737_1020).
5. Coenzyme F420-0 <=> Coenzyme F420-1. Coenzyme F420-0 + GTP + L-Glutamate <=> Coenzyme F420-1 + GDP + Orthophosphate (R09399, EC 6.3.2.31). Catalysed by dehydro coenzyme F420 reductase / coenzyme F420-0:L-glutamate ligase / coenzyme F420-1:gamma-L-glutamate ligase: B737_1019.
6. Coenzyme F420-1 <=> Coenzyme F420. Coenzyme F420-1 + GTP + L-Glutamate <=> Coenzyme F420 + GDP + Orthophosphate (R09400, EC 6.3.2.34). Catalysed by dehydro coenzyme F420 reductase / coenzyme F420-0:L-glutamate ligase / coenzyme F420-1:gamma-L-glutamate ligase: B737_1019.

Reaction sequence 72 (genes listed for only part of it):
1. p-Xylene <=> 4-Methylbenzyl alcohol. Reaction R05288. No gene is listed for this step.
2. 4-Methylbenzyl alcohol <=> p-Tolualdehyde. 4-Methylbenzyl alcohol + NAD+ <=> p-Tolualdehyde + NADH + H+ (R05282, EC 1.1.1.90). Catalysed by aryl-alcohol dehydrogenase: B737_3235.
3. p-Tolualdehyde <=> Toluate. p-Tolualdehyde + NADP+ + H2O <=> Toluate + NADPH + H+ (R05289, EC 1.2.1.28). Catalysed by benzaldehyde dehydrogenase (NAD): xylC (B737_6469).
4. New starting compound: o-Xylene <=> 2-Methylbenzyl alcohol. Reaction R05442. No gene is listed for this step.
5. 2-Methylbenzyl alcohol <=> 2-Methylbenzaldehyde. 2-Methylbenzyl alcohol + NAD+ <=> 2-Methylbenzaldehyde + NADH + H+ (R05348, EC 1.1.1.90). Catalysed by aryl-alcohol dehydrogenase: B737_3235.
6. 2-Methylbenzaldehyde <=> o-Toluate. 2-Methylbenzaldehyde + NADP+ + H2O <=> o-Toluate + NADPH + H+ (R05663, EC 1.2.1.28). Catalysed by benzaldehyde dehydrogenase (NAD): xylC.
7. New starting compound: m-Xylene <=> 3-Methylbenzyl alcohol. Reaction R05443. No gene is listed for this step.
8. 3-Methylbenzyl alcohol <=> 3-Methylbenzaldehyde. 3-Methylbenzyl alcohol + NAD+ <=> 3-Methylbenzaldehyde + NADH + H+ (R05347, EC 1.1.1.90). Catalysed by aryl-alcohol dehydrogenase: B737_3235.
9. 3-Methylbenzaldehyde <=> m-Methylbenzoate. 3-Methylbenzaldehyde + NADP+ + H2O <=> m-Methylbenzoate + NADPH + H+ (R05664, EC 1.2.1.28). Catalysed by benzaldehyde dehydrogenase (NAD): xylC.

Reaction sequence 73 (genes listed for only part of it):
1. Sulfur-carrier protein <=> Adenylyl-[sulfur-carrier protein]. Reaction R07459. No gene is listed for this step.
2. Adenylyl-[sulfur-carrier protein] <=> Thiocarboxy-[sulfur-carrier protein]. Reaction R07461. No gene is listed for this step.
3. New starting compound: Glycine <=> Iminoglycine. Glycine + Oxygen <=> Iminoglycine + Hydrogen peroxide (R07463, EC 1.4.3.19). Catalysed by glycine oxidase: thiO (B737_8448).
4. 1-Deoxy-D-xylulose 5-phosphate + Iminoglycine + Thiocarboxy-[sulfur-carrier protein] <=> 2-[(2R,5Z)-2-Carboxy-4-methylthiazol-5(2H)-ylidene]ethyl phosphate. 1-Deoxy-D-xylulose 5-phosphate + Iminoglycine + Thiocarboxy-[sulfur-carrier protein] <=> 2-[(2R,5Z)-2-Carboxy-4-methylthiazol-5(2H)-ylidene]ethyl phosphate + Sulfur-carrier protein + 2 H2O (R10247, EC 2.8.1.10). Catalysed by thiazole synthase: thiG (B737_8446).
5. 2-[(2R,5Z)-2-Carboxy-4-methylthiazol-5(2H)-ylidene]ethyl phosphate <=> 2-(2-Carboxy-4-methylthiazol-5-yl)ethyl phosphate. Reaction R09977. No gene is listed for this step.
6. New starting compound: Aminoimidazole ribotide <=> 4-Amino-2-methyl-5-(phosphooxymethyl)pyrimidine. Aminoimidazole ribotide + S-Adenosyl-L-methionine <=> 4-Amino-2-methyl-5-(phosphooxymethyl)pyrimidine + 5'-Deoxyadenosine + L-Methionine + Formate + CO (R03472, EC 4.1.99.17). Catalysed by phosphomethylpyrimidine synthase: thiC (B737_8441).

The pathway described above: Metabolic pathways - Amycolatopsis mediterranei RB
KEGG pathway amz01100
